Gut microbiome atlas model msp_1404: Drug metabolism - other enzymes
Organism: Prevotella bivia (metagenomic species pangenome msp_1404)
5 reactions.
The model file names no subsystems; reactions are grouped by the subsystem or pathway that their identifiers have in BiGG, VMH, KEGG or MetaCyc, so a group may be only a fragment of its pathway.

- Ribose 1-phosphate + 5-FU ⇌ Phosphate + H+ + 5-Fluorouridine in the cytosol. 5-fluorouridine:phosphate alpha-D-ribosyltransferase (EC 2.4.2.3), no gene assigned.
- ATP + 5-Fluorouridine ⇌ ADP + 5-Fluorouridine monophosphate in the cytosol. ATP:5-fluorouridine 5'-phosphotransferase (EC 2.7.1.48), no gene assigned.
- PRPP + 5-FU → PPi + 5-Fluorouridine monophosphate in the cytosol. 5-fluorouridine monophosphate:diphosphate (EC 2.4.2.10), no gene assigned.
- H2O + NAD + 6-Thioinosine 5'-monophosphate ⇌ NADH + H+ + 6-Thioxanthine 5'-monophosphate in the cytosol. 6-thioinosine 5'-monophosphate:NAD+ oxidoreductase (EC 1.1.1.205), no gene assigned.
- PPi + AMP + L-Glutamate + H+ + 6-Thioguanosine monophosphate → H2O + ATP + L-Glutamine + 6-Thioxanthine 5'-monophosphate in the cytosol. 6-thioxanthine 5'-monophosphate:L-glutamine amido-ligase (EC 6.3.5.2), no gene assigned.